Reactions with no subsystem in Homo sapiens (part 11 of 29)
Subsystem of Human (HanhanXioyoge/ECOMAP), a genome-scale metabolic model of Homo sapiens. It holds 5741 reactions and 1890 genes.

- glucosylceramide pool + UDP-galactose -> H+ + LacCer pool + UDP in the cytosol. UDP-alpha-D-galactose:beta-D-glucosyl-(1<->1)-ceramide 4-beta-D-galactosyltransferase (EC 2.4.1.-), encoded by GLT8D1 or B4GALT7 or PIGV or PIGB or POMGNT1 or B4GALT1 or UGGT2 or GALNT7 or B4GALT2 or A4GNT or B4GALT6 or PIGZ or GLT8D2 or B4GALT4 or GCNT7 or STT3A or UGGT1 or B4GALNT3 or PIGM or OGT or GBGT1 or B3GNT7 or B4GALT5 or B4GALT3 or B3GALT2 or B3GALNT2 or STT3B or B4GALNT2 or MGAT5B or B3GNT2 or B3GALT1 or FUT9 or POFUT3 or QTGAL or B3GNT4 or B3GNT5 or B3GNT8 or B3GNT3 or FUT7 or B4GALNT4 or B3GALT5 or B3GLCT or FUT4 or POFUT4 or B3GNT6 or GLT6D1 or B3GNT9 or ALG1L2.
- LacCer pool + UDP-N-acetyl-D-galactosamine -> GA2 + H+ + UDP in the cytosol. MAR00815 (EC 2.4.1.92), encoded by B4GALNT1.
- GA2 + UDP-galactose -> GA1 + H+ + UDP in the cytosol. MAR00816 (EC 2.4.1.62), encoded by B3GALT4.
- GA1 + H2O -> GA2 + galactose in the cytosol. MAR00819 (EC 3.2.1.23), encoded by LCT and GLB1L and GLB1 and TMPPE.
- GA2 + H2O -> LacCer pool + N-acetylgalactosamine in the cytosol. MAR00821 (EC 3.2.1.52), encoded by HEXB or HEXD or HEXA.
- CMP-N-acetylneuraminate + LacCer pool -> CMP + GM3 + H+ in the cytosol. MAR00824 (EC 2.4.99.9), encoded by ST3GAL5.
- GM3 + H2O -> LacCer pool + N-acetylneuraminate in the cytosol. MAR00825 (EC 3.2.1.18), encoded by NEU2 or NEU3 or NEU4 or NEU1.
- LacCer pool + UDP-galactose -> globotriaosylceramide + H+ + UDP in the cytosol. MAR00801 (EC 2.4.1.228), encoded by A4GALT.
- globotriaosylceramide + H2O -> galactose + LacCer pool in the cytosol. MAR00803 (EC 3.2.1.22), encoded by GLA.
- ATP + galactose -> ADP + galactose-1-phosphate + H+ in the cytosol. ATP:alpha-D-galactose 1-phosphotransferase (EC 2.7.1.6), encoded by GALK1 or GALK2 or FAM227B.
- galactose-1-phosphate + UDP-glucose -> glucose-1-phosphate + UDP-galactose in the cytosol. UDP-glucose:alpha-D-galactose-1-phosphate uridylyltransferase (EC 2.7.7.12), encoded by GALT.
- GM2 + UDP-galactose -> GM1 + H+ + UDP in the cytosol. MAR00829 (EC 2.4.1.62), encoded by B3GALT4.
- CMP-N-acetylneuraminate + GM1 -> CMP + GD1a + H+ in the cytosol. MAR00837 (EC 2.4.99.4), encoded by ST3GAL1 or ST3GAL4 or ST3GAL2.
- CMP-N-acetylneuraminate + GD1a -> CMP + GT1a + H+ in the cytosol. MAR00839 (EC 2.4.99.-), encoded by ST8SIA5.
- CMP-N-acetylneuraminate + GT1a -> CMP + GQ1b + H+ in the cytosol. MAR00854 (EC 2.4.99.8), encoded by ST8SIA1.
- GQ1b + H2O -> GT1b + N-acetylneuraminate in the cytosol. MAR00847 (EC 3.2.1.18), encoded by NEU2 or NEU3 or NEU4 or NEU1.
- GT1b + H2O -> GD1b + N-acetylneuraminate in the cytosol. MAR00845 (EC 3.2.1.18), encoded by NEU2 or NEU3 or NEU4 or NEU1.
- CMP-N-acetylneuraminate + GD1b -> CMP + GT1b + H+ in the cytosol. MAR00844 (EC 2.4.99.4), encoded by ST3GAL1 or ST3GAL4 or ST3GAL2.
- CMP-N-acetylneuraminate + GT1b -> CMP + GQ1b + H+ in the cytosol. MAR00846 (EC 2.4.99.-), encoded by ST8SIA5.
- CMP-N-acetylneuraminate + GT1b -> CMP + GQ1balpha + H+ in the cytosol. MAR00848 (EC 2.4.99.-), encoded by ST6GALNAC6.
- GD1b + H2O -> N-acetylneuraminate + Ganglioside Gm1 in the cytosol. Sialidase, Cytosol (Neu2), encoded by NEU2.
- H2O + Ganglioside Gm1 -> GA1 + N-acetylneuraminate in the cytosol. Sialidase, Cytosol (Neu2), encoded by NEU2.
- CMP-N-acetylneuraminate + GA1 -> CMP + GM1 + H+ in the cytosol. MAR00820 (EC 2.4.99.9), encoded by ST3GAL5.
- CMP-N-acetylneuraminate + GM1 -> CMP + GD1b + H+ in the cytosol. MAR00852 (EC 2.4.99.8), encoded by ST8SIA1.
- CMP-N-acetylneuraminate + GD1a -> CMP + GT1b + H+ in the cytosol. MAR00853 (EC 2.4.99.8), encoded by ST8SIA1.
- GD1a + H2O -> N-acetylneuraminate + Ganglioside Gm1 in the cytosol. Sialidase, Cytosol (Neu2), encoded by NEU2.
- GD2 + UDP-galactose -> GD1b + H+ + UDP in the cytosol. MAR00843 (EC 2.4.1.62), encoded by B3GALT4.
- globoside + UDP-galactose -> galactosylgloboside + H+ + UDP in the cytosol. MAR00809 (EC 2.4.1.-), encoded by B3GALT5.
- CMP-N-acetylneuraminate + galactosylgloboside -> CMP + monosialylgalactosylgloboside in the cytosol. MAR00812 (EC 2.4.99.4), encoded by ST3GAL1 or ST3GAL4 or ST3GAL2.
- monosialylgalactosylgloboside + UDP-N-acetyl-D-galactosamine -> H+ + UDP + V3(NeuAc)2-Gb5Cer in the cytosol. MAR00814 (EC 2.4.99.8), encoded by ST8SIA1.
- lc3Cer + UDP-galactose -> H+ + lc4Cer + UDP in the cytosol. MAR00860 (EC 2.4.1.86), encoded by B3GALT2 or B3GALT1 or B3GALT5.
- lc4Cer + UDP-galactose -> G00038 + H+ + UDP in the cytosol. MAR00865 (EC 2.4.1.87), encoded by GBGT1.
- lc3Cer + UDP-galactose -> H+ + paragloboside + UDP in the cytosol. MAR00875 (EC 2.4.1.-), encoded by B4GALT1 or B4GALT2 or B4GALT4 or B4GALT3.
- CMP-N-acetylneuraminate + paragloboside -> CMP + H+ + sialyl-3-paragloboside in the cytosol. MAR00876 (EC 2.4.99.10), encoded by ST3GAL6.
- CMP-N-acetylneuraminate + sialyl-3-paragloboside -> 3,8-LD1 + CMP + H+ in the cytosol. MAR00877 (EC 2.4.99.8), encoded by ST8SIA1.
- paragloboside + UDP-N-acetylglucosamine -> H+ + nLc5Cer + UDP in the cytosol. MAR00889 (EC 2.4.1.149, 2.4.1.-), encoded by B3GNT2 or B4GAT1 or B3GNT4 or B3GNT3.
- nLc5Cer + UDP-galactose -> H+ + nLc6Cer + UDP in the cytosol. MAR00890 (EC 2.4.1.-), encoded by B4GALT1 or B4GALT2 or B4GALT4 or B4GALT3.
- nLc6Cer + UDP-N-acetylglucosamine -> H+ + nLc7Cer + UDP in the cytosol. MAR00891 (EC 2.4.1.149, 2.4.1.-), encoded by B3GNT2 or B4GAT1 or B3GNT4 or B3GNT3.
- nLc7Cer + UDP-galactose -> H+ + nLc8Cer + UDP in the cytosol. MAR00892 (EC 2.4.1.-), encoded by B3GNT3.
- nLc6Cer + UDP-N-acetylglucosamine -> G00077 + H+ + UDP in the cytosol. MAR00906 (EC 2.4.1.150), encoded by GCNT2.
- G00077 + UDP-galactose -> H+ + iso-nLc8Cer + UDP in the cytosol. MAR00907 (EC 2.4.1.-), no gene assigned.
- CMP-N-acetylneuraminate + nLc6Cer -> CMP + H+ + VI3NeuAc-nLc6Cer in the cytosol. MAR00910 (EC 2.4.99.10), encoded by ST3GAL6.
- galactose + H+ + NADPH <-> galactitol + NADP+ in the cytosol. galactitol:NADP+ 1-oxidoreductase (EC 1.1.1.21), encoded by AKR1B1 or AKR1B10.
- LacCer pool + UDP-N-acetylglucosamine -> H+ + lc3Cer + UDP in the cytosol. MAR00859 (EC 2.4.1.206), encoded by B3GNT5.
- globotriaosylceramide + UDP-N-acetyl-D-galactosamine -> globoside + H+ + UDP in the cytosol. MAR00805 (EC 2.4.1.79), encoded by B3GALNT1.
- globoside + H2O -> globotriaosylceramide + N-acetylgalactosamine in the cytosol. MAR00807 (EC 3.2.1.52), encoded by HEXB or HEXD or HEXA.
- ATP + N-acetylgalactosamine -> ADP + H+ + N-acetylgalactosamine-1-phosphate in the cytosol. MAR08366, no gene assigned.
- H+ + N-acetylgalactosamine-1-phosphate + UTP -> PPi + UDP-N-acetyl-D-galactosamine in the cytosol. UTP:N-acetyl-alpha-D-galactosamine-1-phosphate uridylyltransferase, no gene assigned.
- UDP-N-acetyl-D-galactosamine <-> UDP-N-acetylglucosamine in the cytosol. UDP-N-acetyl-D-glucosamine 4-epimerase (EC 5.1.3.7), encoded by GALE.
- H2O + UDP-N-acetylglucosamine -> H+ + N-acetyl-D-mannosamine + UDP in the cytosol. UDP-N-acetyl-D-glucosamine 2-epimerase (EC 5.1.3.14), encoded by GNE.
- N-acetyl-D-mannosamine <-> N-acetylglucosamine in the cytosol. N-acetyl-D-glucosamine 2-epimerase (EC 5.1.3.8), encoded by RENBP.
- ATP + N-acetylglucosamine -> ADP + H+ + N-acetylglucosamine-6-phosphate in the cytosol. ATP:N-acetyl-D-glucosamine 6-phosphotransferase (EC 2.7.1.59), encoded by NAGK.
- N-acetylglucosamine-6-phosphate -> N-acetylglucosamine-1-phosphate in the cytosol. MAR04631 (EC 5.4.2.3), encoded by PGM3.
- H+ + N-acetylglucosamine-1-phosphate + UTP -> PPi + UDP-N-acetylglucosamine in the cytosol. MAR04158 (EC 2.7.7.23), encoded by UAP1 or UAP1L1.
- dolichyl-phosphate + UDP-N-acetylglucosamine -> N-acetyl-D-glucosaminyldiphosphodolichol + UMP in the cytosol. UDP-N-acetyl-D-glucosamine:dolichyl-phosphate N-acetyl-D-glucosamine phosphotransferase (EC 2.7.8.15), encoded by DPAGT1.
- N-acetyl-D-glucosaminyldiphosphodolichol + UDP-N-acetylglucosamine -> H+ + N,N-chitobiosyldiphosphodolichol + UDP in the cytosol. MAR07265 (EC 2.4.1.141), encoded by ALG13 or ALG14.
- ATP + N-acetyl-D-mannosamine -> ADP + H+ + N-acetylmannosamine-6-phosphate in the cytosol. ATP:N-acyl-D-mannosamine 6-phosphotransferase (EC 2.7.1.60), encoded by GNE.
- H2O + N-acetylmannosamine-6-phosphate + PEP -> N-acetylneuraminate-9-phosphate + Pi in the cytosol. phosphoenolpyruvate:N-acetyl-D-mannosamine-6-phosphate C-(1-carboxyvinyl)transferase (phosphate-hydrolysing, 2-carboxy-2-oxoethyl-forming) (EC 2.5.1.56, 2.5.1.57), encoded by NANS.
- H2O + N-acetylneuraminate-9-phosphate -> N-acetylneuraminate + Pi in the cytosol. N-Acetylneuraminate 9-phosphate phosphohydrolase (EC 3.1.3.29), encoded by NANP.
- GM3 + UDP-N-acetyl-D-galactosamine -> GM2 + H+ + UDP in the cytosol. MAR00827 (EC 2.4.1.92), encoded by B4GALNT1.
- GM2 + H2O -> GM3 + N-acetylgalactosamine in the cytosol. MAR00828 (EC 3.2.1.52), encoded by HEXB or HEXD or HEXA.
- CMP-N-acetylneuraminate + GM3 -> CMP + GD3 + H+ in the cytosol. MAR00841 (EC 2.4.99.8), encoded by ST8SIA1.
- GD3 + UDP-N-acetyl-D-galactosamine -> GD2 + H+ + UDP in the cytosol. MAR00842 (EC 2.4.1.92), encoded by B4GALNT1.
- CMP-N-acetylneuraminate + GD3 -> CMP + GT3 + H+ in the cytosol. MAR00855 (EC 2.4.99.8, 2.4.99.-), encoded by ST8SIA5 or ST8SIA1.
- ITP + N-acetylgalactosamine -> H+ + IDP + N-acetylgalactosamine-1-phosphate in the cytosol. MAR08367, no gene assigned.
- GM2 + H2O -> GA2 + N-acetylneuraminate in the cytosol. MAR00850 (EC 3.2.1.18), encoded by NEU2 or NEU3 or NEU4 or NEU1.
- CMP-N-acetylneuraminate + GA2 -> CMP + GM2 + H+ in the cytosol. MAR00849 (EC 2.4.99.9), encoded by ST6GALNAC2 or ST3GAL5.
- CMP-N-acetylneuraminate + GM2 -> CMP + GD2 + H+ in the cytosol. MAR00851 (EC 2.4.99.8), encoded by ST8SIA1.
- globoside + UDP-N-acetyl-D-galactosamine -> H+ + IV3GalNAca-Gb4Cer + UDP in the cytosol. MAR00810 (EC 2.4.1.88), encoded by GBGT1.
- H2O + IV3GalNAca-Gb4Cer -> globoside + N-acetylgalactosamine in the cytosol. MAR00811 (EC 3.2.1.49), encoded by NAGA.
- H2O + SM pool -> sphingosylphosphorylcholine + fatty acid pool in the cytosol. MAR08245, no gene assigned.
- H2O + sphingosylphosphorylcholine -> H+ + phosphocholine + sphingosine in the cytosol. MAR08246 (EC 3.1.4.12), encoded by SMPD3 or SMPD2 or SMPD4 or SMPD1 or ENPP7.
- ethanolamine-phosphate + SAM -> H+ + N-methylethanolamine-phosphate + SAH in the cytosol. S-Adenosyl-L-methionine:ethanolamine-phosphate N-methyltransferase (EC 2.1.1.103), encoded by CYP27A1.
- N-methylethanolamine-phosphate + SAM -> 2 H+ + phosphodimethylethanolamine + SAH in the cytosol. S-Adenosyl-L-methionine:methylethanolamine phosphate N-methyltransferase (EC 2.1.1.103), encoded by CYP27A1.
- phosphodimethylethanolamine + SAM -> phosphocholine + SAH in the cytosol. S-Adenosyl-L-methionine:phosphodimethylethanolamine N-methyltransferase (EC 2.1.1.103), encoded by CYP27A1.
- H+ + hexadecenal + NADPH -> hexadecanal + NADP+ in the cytosol. hexadecanal:NADP+ delta2-oxidoreductase (EC 1.3.1.27), no gene assigned.
- dihydroceramide pool + NADP+ -> ceramide pool + H+ + NADPH in the cytosol. MAR08219, encoded by DEGS1 or DEGS2.
- dihydroceramide pool + FAD -> ceramide pool + FADH2 in the cytosol. MAR08220, encoded by DEGS1 or DEGS2.
- dihydroceramide pool + H+ + NADH + O2 -> ceramide pool + 2 H2O + NAD+ in the cytosol. MAR03238, no gene assigned.
- 1-acylglycerol-LD-PC pool + ATP -> ADP + H+ + 1-acylglycerol-3P pool in the cytosol. ATP:acylglycerol 3-phosphotransferase (EC 2.7.1.94), encoded by AGK.
- CDP + GDP <-> CMP + GTP in the cytosol. MAR03967 (EC 2.7.4.14), encoded by CMPK1.
- ADP + CDP <-> ATP + CMP in the cytosol. ATP:CMP phosphotransferase (EC 2.7.4.14, 2.7.4.25), encoded by CMPK1.
- CDP + UDP <-> CMP + UTP in the cytosol. MAR08467 (EC 2.7.4.14), encoded by CMPK1.
- ADP + UTP <-> ATP + UDP in the cytosol. ATP:UDP phosphotransferase (EC 2.7.4.6), encoded by NME3 or NME4 or NME7 or NME6 or NME1 or NME2.
- ATP + NH3 + UTP -> ADP + CTP + H+ + Pi in the cytosol. UTP:ammonia ligase (ADP-forming) (EC 6.3.4.2), encoded by CTPS2 or CTPS1.
- dolichyl-phosphate + UDP-glucose -> UDP + dolichyl-D-glucosyl-phosphate in the cytosol. UDPglucose:Dolichyl-Phosphate Beta-D-Glucosyltransferase (Liver) (EC 2.4.1.117), encoded by ALG5.
- 1-pyrroline-5-carboxylate + 2 H+ + NADH -> NAD+ + proline in the cytosol. L-Proline:NAD+ 5-oxidoreductase (EC 1.5.1.2), encoded by PYCR3 or PYCR2.
- 2-hydroxyestrone-1-S-glutathione <-> estrone-2,3-quinone + GSH in the cytosol. MAR02068 (EC 2.5.1.18), encoded by MGST1 or GSTO2 or GSTP1 or MGST2 or GSTZ1 or GSTT2B or GSTM1 or GSTM5 or GSTM3 or MGST3 or GSTO1 or HPGDS or GSTM4 or GSTA4 or GSTA3 or GSTA5 or GSTK1 or GSTM2 or GSTA1 or GSTA2.
- 2-hydroxyestrone-4-S-glutathione <-> estrone-2,3-quinone + GSH in the cytosol. MAR02072 (EC 2.5.1.18), encoded by MGST1 or GSTO2 or GSTP1 or MGST2 or GSTZ1 or GSTT2B or GSTM1 or GSTM5 or GSTM3 or MGST3 or GSTO1 or HPGDS or GSTM4 or GSTA4 or GSTA3 or GSTA5 or GSTK1 or GSTM2 or GSTA1 or GSTA2.
- 4-hydroxyestrone-2-S-glutathione <-> estrone-3,4-quinone + GSH in the cytosol. MAR02083 (EC 2.5.1.18), encoded by MGST1 or GSTO2 or GSTP1 or MGST2 or GSTZ1 or GSTT2B or GSTM1 or GSTM5 or GSTM3 or MGST3 or GSTO1 or HPGDS or GSTM4 or GSTA4 or GSTA3 or GSTA5 or GSTK1 or GSTM2 or GSTA1 or GSTA2.
- 17beta-estradiol-3,4-quinone + GSH <-> 4-hydroxy-17beta-estradiol-2-S-glutathione in the cytosol. MAR02095 (EC 2.5.1.18), encoded by MGST1 or GSTO2 or GSTP1 or MGST2 or GSTZ1 or GSTT2B or GSTM1 or GSTM5 or GSTM3 or MGST3 or GSTO1 or HPGDS or GSTM4 or GSTA4 or GSTA3 or GSTA5 or GSTK1 or GSTM2 or GSTA1 or GSTA2.
- 17beta-estradiol-2,3-quinone + GSH <-> 2-hydroxy-17beta-estradiol-4-S-glutathione in the cytosol. MAR02106 (EC 2.5.1.18), encoded by MGST1 or GSTO2 or GSTP1 or MGST2 or GSTZ1 or GSTT2B or GSTM1 or GSTM5 or GSTM3 or MGST3 or GSTO1 or HPGDS or GSTM4 or GSTA4 or GSTA3 or GSTA5 or GSTK1 or GSTM2 or GSTA1 or GSTA2.
- 17beta-estradiol-2,3-quinone + GSH <-> 2-hydroxy-17beta-estradiol-1-S-glutathione in the cytosol. MAR02110 (EC 2.5.1.18), encoded by MGST1 or GSTO2 or GSTP1 or MGST2 or GSTZ1 or GSTT2B or GSTM1 or GSTM5 or GSTM3 or MGST3 or GSTO1 or HPGDS or GSTM4 or GSTA4 or GSTA3 or GSTA5 or GSTK1 or GSTM2 or GSTA1 or GSTA2.
- GSH + prostaglandin J2 <-> S-(PGJ2)-glutathione in the cytosol. MAR01367 (EC 1.1.1.188, 2.5.1.18), encoded by MGST1 or GSTO2 or GSTP1 or MGST2 or GSTZ1 or GSTT2B or GSTM1 or GSTM5 or GSTM3 or MGST3 or PTGES or GSTO1 or HPGDS or GSTM4 or GSTA4 or GSTA3 or GSTA5 or AKR1C3 or GSTK1 or GSTM2 or GSTA1 or GSTA2.
- GSH + prostaglandin A2 <-> S-(PGA2)-glutathione in the cytosol. MAR01370 (EC 2.5.1.18), encoded by MGST1 or GSTO2 or GSTP1 or MGST2 or GSTZ1 or GSTT2B or GSTM1 or GSTM5 or GSTM3 or MGST3 or PTGES or GSTO1 or HPGDS or GSTM4 or GSTA4 or GSTA3 or GSTA5 or GSTK1 or GSTM2 or GSTA1 or GSTA2.
- delta-12-prostaglandin J2 + GSH <-> S-(9-deoxy-delta9,12-PGD2)-glutathione in the cytosol. MAR01379 (EC 2.5.1.18), encoded by MGST1 or GSTO2 or GSTP1 or MGST2 or GSTZ1 or GSTT2B or GSTM1 or GSTM5 or GSTM3 or MGST3 or PTGES or GSTO1 or HPGDS or GSTM4 or GSTA4 or GSTA3 or GSTA5 or GSTK1 or GSTM2 or GSTA1 or GSTA2.
- H+ + NADPH + S-(9-deoxy-delta9,12-PGD2)-glutathione <-> NADP+ + S-(11-OH-9-deoxy-delta9,12-PGD2)-glutathione in the cytosol. MAR01382 (EC 1.1.1.188), encoded by AKR1C3.
- 9-deoxy-delta12-PGD2 + GSH <-> S-(9-deoxy-delta12-PGD2)-glutathione in the cytosol. MAR01384 (EC 2.5.1.18), encoded by MGST1 or GSTO2 or GSTP1 or MGST2 or GSTZ1 or GSTT2B or GSTM1 or GSTM5 or GSTM3 or MGST3 or PTGES or GSTO1 or HPGDS or GSTM4 or GSTA4 or GSTA3 or GSTA5 or GSTK1 or GSTM2 or GSTA1 or GSTA2.
- H+ + NADPH + S-(9-deoxy-delta12-PGD2)-glutathione <-> NADP+ + S-(11-hydroxy-9-deoxy-delta12-PGD2)-glutathione in the cytosol. MAR01387 (EC 1.1.1.188), encoded by AKR1C3.
- GSH + prostaglandin A1 <-> S-(PGA1)-glutathione in the cytosol. MAR01398 (EC 2.5.1.18), encoded by MGST1 or GSTO2 or GSTP1 or MGST2 or GSTZ1 or GSTT2B or GSTM1 or GSTM5 or GSTM3 or MGST3 or PTGES or GSTO1 or HPGDS or GSTM4 or GSTA4 or GSTA3 or GSTA5 or GSTK1 or GSTM2 or GSTA1 or GSTA2.
- 4,5-dihydro-4-hydroxy-5-S-glutathionyl-benzo[a]pyrene <-> benzo[a]pyrene-4,5-oxide + GSH + H+ in the cytosol. 4,5-dihydro-4-hydroxy-5-S-glutathionyl-benzo[a]pyrene glutathione-lyase (epoxide-forming) (EC 2.5.1.18), encoded by MGST1 or GSTO2 or GSTP1 or MGST2 or GSTM1 or GSTM5 or GSTM3 or MGST3 or GSTO1 or GSTM4 or GSTA4 or GSTA3 or GSTA5 or GSTK1 or GSTM2 or GSTA1 or GSTA2.
- benzo[a]pyrene-7,8-diol + GSH + H+ -> 7,8-dihydro-7-hydroxy-8-S-glutathionyl-benzo[a]pyrene + H2O in the cytosol. 7,8-dihydro-7-hydroxy-8-S-glutathionyl-benzo[a]pyrene hydrolase (EC 2.5.1.18), encoded by MGST1 or GSTO2 or GSTP1 or MGST2 or GSTM1 or GSTM5 or GSTM3 or MGST3 or GSTO1 or GSTM4 or GSTA4 or GSTA3 or GSTA5 or GSTK1 or GSTM2 or GSTA1 or GSTA2.
- (1R,2S)-naphthalene 1,2-oxide + GSH -> (1R)-hydroxy-(2R)-glutathionyl-1,2-dihydronaphthalene + H+ in the cytosol. (1R)-hydroxy-(2R)-glutathionyl-1,2-dihydronaphthalene glutathione-lyase (epoxide-forming) (EC 2.5.1.18), encoded by MGST1 or GSTO2 or GSTP1 or MGST2 or GSTM1 or GSTM5 or GSTM3 or MGST3 or GSTO1 or GSTM4 or GSTA4 or GSTA3 or GSTA5 or GSTK1 or GSTM2 or GSTA1 or GSTA2.
- (1S,2R)-naphthalene 1,2-oxide + GSH -> (1S)-hydroxy-(2S)-glutathionyl-1,2-dihydronaphthalene + H+ in the cytosol. (1S)-hydroxy-(2S)-glutathionyl-1,2-dihydronaphthalene glutathione-lyase (epoxide-forming) (EC 2.5.1.18), encoded by MGST1 or GSTO2 or GSTP1 or MGST2 or GSTM1 or GSTM5 or GSTM3 or MGST3 or GSTO1 or GSTM4 or GSTA4 or GSTA3 or GSTA5 or GSTK1 or GSTM2 or GSTA1 or GSTA2.
- aflatoxin B1-exo-8,9-epoxide + GSH + H+ -> aflatoxin B1-exo-8,9-epoxide-GSH in the cytosol. glutathione-S-transferase (EC 2.5.1.18), encoded by MGST1 or GSTO2 or GSTP1 or MGST2 or GSTM1 or GSTM5 or GSTM3 or MGST3 or GSTO1 or GSTM4 or GSTA4 or GSTA3 or GSTA5 or GSTK1 or GSTM2 or GSTA1 or GSTA2.
- GSH + trichloroethene -> hydrochloride + S-(1,2-dichlorovinyl)glutathione in the cytosol. trichloroethene:glutathione S-(1,2-dichlorovinyl)transferase (EC 2.5.1.18), encoded by MGST1 or GSTO2 or GSTP1 or MGST2 or GSTM1 or GSTM5 or GSTM3 or MGST3 or GSTO1 or GSTM4 or GSTA4 or GSTA3 or GSTA5 or GSTK1 or GSTM2 or GSTA1 or GSTA2.
- bromobenzene-3,4-oxide + GSH + H+ -> 3,4-dihydro-3-hydroxy-4-S-glutathionyl bromobenzene in the cytosol. 3,4-dihydro-3-hydroxy-4-S-glutathionyl bromobenzene glutathione-lyase (epoxide-forming) (EC 2.5.1.18), encoded by MGST1 or GSTO2 or GSTP1 or MGST2 or GSTM1 or GSTM5 or GSTM3 or MGST3 or GSTO1 or GSTM4 or GSTA4 or GSTA3 or GSTA5 or GSTK1 or GSTM2 or GSTA1 or GSTA2.
- bromobenzene-2,3-oxide + GSH + H+ -> 2,3-dihydro-2-S-glutathionyl-3-hydroxy bromobenzene in the cytosol. 2,3-dihydro-2-S-glutathionyl-3-hydroxy bromobenzene glutathione-lyase (epoxide-forming) (EC 2.5.1.18), encoded by MGST1 or GSTO2 or GSTP1 or MGST2 or GSTM1 or GSTM5 or GSTM3 or MGST3 or GSTO1 or GSTM4 or GSTA4 or GSTA3 or GSTA5 or GSTK1 or GSTM2 or GSTA1 or GSTA2.
- 1-nitronaphthalene-5,6-oxide + GSH + H+ -> 1-nitro-5-hydroxy-6-glutathionyl-5,6-dihydronaphthalene in the cytosol. 1-nitro-5-hydroxy-6-glutathionyl-5,6-dihydronaphthalene glutathione-lyase (epoxide-forming) (EC 2.5.1.18), encoded by MGST1 or GSTO2 or GSTP1 or MGST2 or GSTM1 or GSTM5 or GSTM3 or MGST3 or GSTO1 or GSTM4 or GSTA4 or GSTA3 or GSTA5 or GSTK1 or GSTM2 or GSTA1 or GSTA2.
- 1-nitronaphthalene-5,6-oxide + GSH + H+ -> 1-nitro-5-glutathionyl-6-hydroxy-5,6-dihydronaphthalene in the cytosol. 1-nitro-5-glutathionyl-6-hydroxy-5,6-dihydronaphthalene glutathione-lyase (epoxide-forming) (EC 2.5.1.18), encoded by MGST1 or GSTO2 or GSTP1 or MGST2 or GSTM1 or GSTM5 or GSTM3 or MGST3 or GSTO1 or GSTM4 or GSTA4 or GSTA3 or GSTA5 or GSTK1 or GSTM2 or GSTA1 or GSTA2.
- 1-nitronaphthalene-7,8-oxide + GSH + H+ -> 1-nitro-7-hydroxy-8-glutathionyl-7,8-dihydronaphthalene in the cytosol. 1-nitro-7-hydroxy-8-glutathionyl-7,8-dihydronaphthalene glutathione-lyase (epoxide-forming) (EC 2.5.1.18), encoded by MGST1 or GSTO2 or GSTP1 or MGST2 or GSTM1 or GSTM5 or GSTM3 or MGST3 or GSTO1 or GSTM4 or GSTA4 or GSTA3 or GSTA5 or GSTK1 or GSTM2 or GSTA1 or GSTA2.
- 1-nitronaphthalene-7,8-oxide + GSH + H+ -> 1-nitro-7-glutathionyl-8-hydroxy-7,8-dihydronaphthalene in the cytosol. 1-nitro-7-glutathionyl-8-hydroxy-7,8-dihydronaphthalene glutathione-lyase (epoxide-forming) (EC 2.5.1.18), encoded by MGST1 or GSTO2 or GSTP1 or MGST2 or GSTM1 or GSTM5 or GSTM3 or MGST3 or GSTO1 or GSTM4 or GSTA4 or GSTA3 or GSTA5 or GSTK1 or GSTM2 or GSTA1 or GSTA2.
- 2,2-dichloroacetaldehyde + GSH + H+ -> S-(2,2-dichloro-1-hydroxy)ethyl glutathione in the cytosol. S-(2,2-dichloro-1-hydroxy)ethyl-glutathione 2,2-dichloroacetaldehyde-lyase (glutathione-forming) (EC 2.5.1.18), encoded by MGST1 or GSTO2 or GSTP1 or MGST2 or GSTM1 or GSTM5 or GSTM3 or MGST3 or GSTO1 or GSTM4 or GSTA4 or GSTA3 or GSTA5 or GSTK1 or GSTM2 or GSTA1 or GSTA2.
- 2-bromoacetaldehyde + GSH -> 2 H+ + hydrobromic acid + S-(formylmethyl)glutathione in the cytosol. 2-bromoacetaldehyde:glutathione S-(formylmethyl)transferase (EC 2.5.1.18), encoded by MGST1 or GSTO2 or GSTP1 or MGST2 or GSTM1 or GSTM5 or GSTM3 or MGST3 or GSTO1 or GSTM4 or GSTA4 or GSTA3 or GSTA5 or GSTK1 or GSTM2 or GSTA1 or GSTA2.
- 3 H+ + S-(formylmethyl)glutathione -> S-(2-hydroxyethyl)glutathione in the cytosol. MAR07106, no gene assigned.
- 1,2-dibromoethane + GSH -> glutathione episulfonium ion + 2 H+ + 2 hydrobromic acid in the cytosol. 1,2-dibromoethane:glutathione ethylenetransferase (episulfonium-forming), encoded by MGST1 or GSTO2 or GSTP1 or MGST2 or GSTT2B or GSTM1 or GSTM5 or GSTM3 or MGST3 or GSTO1 or GSTM4 or GSTA4 or GSTA3 or GSTA5 or GSTK1 or GSTM2 or GSTA1 or GSTA2.
- glutathione episulfonium ion + H2O -> S-(2-hydroxyethyl)glutathione in the cytosol. MAR07104, no gene assigned.
- dopamine + PAPS -> H+ + PAP + Dopamine 4-O-Sulphate in the cytosol. Dopamine 4-O-Sulfotransferase (EC 2.8.2.1), encoded by SULT1A1 or SULT1A3.
- 2 dopamine + O2 -> 2 dopamine-O-quinone + 2 H2O in the cytosol. Tyrosinase: Dopamine Oxidation (EC 1.14.18.1), encoded by TYR.
- 4,6,7-trihydroxy-1,2,3,4-tetrahydroisoquinoline + H2O <-> formaldehyde + noradrenaline in the cytosol. MAR06742, no gene assigned.
- noradrenaline + SAM -> adrenaline + H+ + SAH in the cytosol. S-Adenosyl-L-methionine:phenylethanolamine N-methyltransferase (EC 2.1.1.28), encoded by PNMT.
- adrenaline + H2O + O2 -> 3,4-dihydroxymandelaldehyde + H2O2 + methylamine in the cytosol. 4-[(1R)-1-Hydroxy-2-(methylamino)ethyl]-1,2-benzenediol:oxygen oxidoreductase(deaminating)(flavin-containing) (EC 1.4.3.4), encoded by MAOB or MAOA.
- 3,4-dihydroxymandelaldehyde + H2O + NAD+ -> 3,4-dihydroxymandelate + 2 H+ + NADH in the cytosol. 3,4-Dihydroxymandelaldehyde:NAD+ oxidoreductase (EC 1.2.1.5), encoded by ALDH3B1 or ALDH3A1 or ALDH3B2 or ALDH1A3.
- 3,4-dihydroxymandelate + SAM <-> H+ + SAH + vanillylmandelate in the cytosol. S-Adenosyl-L-methionine:catechol O-methyltransferase (EC 2.1.1.6), encoded by COMT or LRRC51.
- 3,4-dihydroxymandelaldehyde + H2O + NADP+ -> 3,4-dihydroxymandelate + 2 H+ + NADPH in the cytosol. 3,4-Dihydroxymandelaldehyde:NADP+ oxidoreductase (EC 1.2.1.5), encoded by ALDH3B1 or ALDH3A1 or ALDH3B2 or ALDH1A3.
- 3,4-dihydroxymandelaldehyde + H+ + NADH <-> 3,4-dihydroxyphenylethyleneglycol + NAD+ in the cytosol. 3,4-dihydroxyphenylethyleneglycol:NAD+ oxidoreductase (EC 1.1.1.1), encoded by ADHFE1 or ADH6 or ADH1A or ADH7 or ADH1B or ADH5 or ADH4 or ADH1C.
- H2O + methylamine + O2 -> formaldehyde + H+ + H2O2 + NH3 in the cytosol. methylamine:oxygen oxidoreductase (deaminating) (copper-containing) (EC 1.4.3.6, 1.4.3.21, 1.4.3.22), encoded by AOC1 or AOC3 or AOC2.
- H2O + methylamine + O2 -> formaldehyde + H2O2 + NH4+ in the cytosol. Methylamine Oxidase (EC 1.4.3.6), encoded by AOC1 or AOC3 or AOC2.
- adrenaline + SAM -> H+ + L-metanephrine + SAH in the cytosol. S-Adenosyl-L-methionine:catechol O-methyltransferase (EC 2.1.1.6), encoded by COMT or LRRC51.
- H2O + L-metanephrine + O2 -> 3-methoxy-4-hydroxyphenylglycolaldehyde + H2O2 + methylamine in the cytosol. L-Metanephrine:oxygen oxidoreductase (deaminating) (flavin-containing) (EC 1.4.3.4), encoded by MAOB or MAOA.
- 3-methoxy-4-hydroxyphenylglycolaldehyde + H2O + NAD+ -> 2 H+ + NADH + vanillylmandelate in the cytosol. 3-Methoxy-4-hydroxyphenylglycolaldehyde:NAD+ oxidoreductase (EC 1.2.1.5), encoded by ALDH3B1 or ALDH3A1 or ALDH3B2 or ALDH1A3.
- 3-methoxy-4-hydroxyphenylglycolaldehyde + H2O + NADP+ -> 2 H+ + NADPH + vanillylmandelate in the cytosol. 3-Methoxy-4-hydroxyphenylglycolaldehyde:NADP+ oxidoreductase (EC 1.2.1.5), encoded by ALDH3B1 or ALDH3A1 or ALDH3B2 or ALDH1A3.
- noradrenaline + SAM -> H+ + normetanephrine + SAH in the cytosol. S-Adenosyl-L-methionine:catechol O-methyltransferase (EC 2.1.1.6), encoded by COMT or LRRC51.
- H2O + normetanephrine + O2 -> 3-methoxy-4-hydroxyphenylglycolaldehyde + H+ + H2O2 + NH3 in the cytosol. L-Normetanephrine:oxygen oxidoreductase (deaminating) (copper-containing) (EC 1.4.3.4), encoded by MAOB or MAOA.
- H2O + noradrenaline + O2 -> 3,4-dihydroxymandelaldehyde + H+ + H2O2 + NH3 in the cytosol. 4-[(1R)-2-Amino-1-hydroxyethyl]-1,2-benzenediol:oxygen oxidoreductase(deaminating)(flavin-containing) (EC 1.4.3.4), encoded by MAOB or MAOA.
- H+ + leukotriene E4 -> 11-trans-LTE4 in the cytosol. MAR01087, no gene assigned.
- H+ + lithocholate + NADPH + O2 -> 2 H2O + NADP+ + 3-dehydro-Lithocholate in the cytosol. 3-dehydro-lithocholic acid formation (EC 1.14.13.97), encoded by CYP3A4.
- lithocholate + PAPS -> H+ + PAP + Lithocholic acid 3-sulfate in the cytosol. Lithocholic acid sulfotransferase (EC 2.8.2.14), encoded by SULT2A1.
- H2O + PAPS -> adenylyl sulfate + Pi in the cytosol. 3'-phospho-5'-adenylyl sulfate 3'-phosphohydrolase (EC 3.1.3.7), encoded by BPNT2 or BPNT1.
- 5-alpha-dihydrotestosterone + PAPS -> 5alpha-dihydrotestosterone-sulfate + H+ + PAP in the cytosol. MAR07974 (EC 2.8.2.14), encoded by SULT2A1.
- PAPS + testosterone -> H+ + PAP + testosterone sulfate in the cytosol. MAR07978 (EC 2.8.2.14), encoded by SULT2A1.
- PAPS + pregnenolone -> H+ + PAP + pregnenolone sulfate in the cytosol. 3'-phosphoadenylyl-sulfate:pregnenolone sulfotransferase (EC 2.8.2.2), encoded by SULT2B1.
- H2O + pregnenolone sulfate -> H+ + pregnenolone + sulfate in the cytosol. Pregnenolone-sulfate sulfohydrolase (EC 3.1.6.2), encoded by STS.
- H+ + NADPH + O2 + pregnenolone -> 21-hydroxypregnenolone + H2O + NADP+ in the cytosol. Formation of 21-hydroxypregnenolone (EC 1.14.99.10), encoded by CYP21A2.
- 21-hydroxypregnenolone + NAD+ -> 11-deoxycorticosterone + H+ + NADH in the cytosol. Formation of 11-deoxycorticosterone (EC 1.1.1.145, 5.3.3.1), encoded by HSD3B1 or HSD3B2.
- NAD+ + pregnenolone -> H+ + NADH + progesterone in the cytosol. Pregnenolone:NAD+ 3-oxidoreductase (EC 5.3.3.1), encoded by HSD3B1 or HSD3B2.
- H+ + NADPH + O2 + progesterone -> 11beta-hydroxyprogesterone + H2O + NADP+ in the cytosol. progesterone,reduced ferredoxin:oxygen oxidoreductase (11-hydroxylating) (EC 1.14.15.4), encoded by CYP11B1 or CYP11B2.
- 11beta-hydroxyprogesterone + H+ + NADPH + O2 -> corticosterone + H2O + NADP+ in the cytosol. 11beta-hydroxyprogesterone,NADPH-hemoprotein reductase:oxygen oxidoreductase (21-hydroxylating) (EC 1.14.99.10), encoded by CYP21A2.
- 5alpha-pregnane-3,20-dione + NADP+ <-> H+ + NADPH + progesterone in the cytosol. 5alpha-pregnane-3,20-dione:NADP+ delta4-oxidoreductase (EC 1.3.1.30), encoded by SRD5A3 or SRD5A1 or SRD5A2.
- H+ + NADPH + O2 + progesterone -> 11-deoxycorticosterone + H2O + NADP+ in the cytosol. MAR02007 (EC 1.14.99.10), encoded by CYP21A2.
- H+ + NADPH + progesterone -> 20alpha-hydroxy-4-pregnen-3-one + NADP+ in the cytosol. 20alpha-Hydroxy-4-pregnen-3-one:NADP+ 20-oxidoreductase, encoded by AKR1C1.
- 20alpha-hydroxy-4-pregnen-3-one + NAD+ -> H+ + NADH + progesterone in the cytosol. 20alpha-Hydroxy-4-pregnen-3-one:NAD+ 20-oxidoreductase, encoded by AKR1C1.
- H+ + NADPH + O2 + progesterone -> 17alpha-hydroxyprogesterone + H2O + NADP+ in the cytosol. MAR01981 (EC 1.14.99.9), encoded by CYP17A1.
- 17alpha-hydroxyprogesterone + H+ + NADPH + O2 -> 21-deoxycortisol + H2O + NADP+ in the cytosol. steroid,reduced-adrenal-ferredoxin:oxygen oxidoreductase (11-hydroxylating) (EC 1.14.15.4), encoded by CYP11B1 or CYP11B2.
- 21-deoxycortisol + H2O + NADP+ -> 11beta-hydroxyprogesterone + H+ + NADPH + O2 in the cytosol. 11beta-hydroxyprogesterone,NADPH-hemoprotein reductase:oxygen oxidoreductase (17alpha-hydroxylating) (EC 1.14.99.9), encoded by CYP17A1.
- 17alpha-hydroxyprogesterone + NADPH + O2 -> 4-androstene-3,17-dione + acetate + H2O + NADP+ in the cytosol. MAR01985 (EC 1.14.99.-), encoded by CYP17A1 or BCO2.
- 4-androstene-3,17-dione + H+ + NADPH -> NADP+ + testosterone in the cytosol. testosterone:NADP+ 17-oxidoreductase (EC 1.1.1.62, 1.1.1.64), encoded by HSD17B6 or HSD17B2 or HSD17B1 or HSD17B3 or HSD17B7 or HSD17B12 or AKR1C3 or HSD17B11 or HSD17B8.
- H+ + NADPH + testosterone -> 5-alpha-dihydrotestosterone + NADP+ in the cytosol. dihydrotestosterone:NADP+ delta4-oxidoreductase (EC 1.3.1.22), encoded by SRD5A3 or SRD5A1 or SRD5A2.
- 5-alpha-dihydrotestosterone + H+ + NADPH <-> 5alpha-androstane-3alpha,17beta-diol + NADP+ in the cytosol. 3beta-Hydroxysteroid:NADP+ oxidoreductase (EC 1.1.1.50), encoded by AKR1C4.
- 2 H+ + O2 + testosterone -> 19-hydroxytestosterone + H2O in the cytosol. MAR02029 (EC 1.14.14.1), encoded by CYP3A43 or CYP2D6 or CYP3A5 or CYP2C18 or CYP2E1 or CYP2J2 or CYP19A1 or CYP1B1 or CYP2C9 or CYP2C8 or CYP1A1 or CYP1A2 or CYP4B1 or CYP2U1 or CYP3A4 or CYP3A7 or CYP2C19 or CYP2S1 or CYP4F11 or CYP4Z1 or CYP4F12 or CYP4X1 or CYP4F8 or CYP2B6 or CYP2F1 or CYP2A13 or CYP2A7 or CYP2A6.
- 19-hydroxytestosterone + 2 H+ + O2 -> 19-oxo-testosterone + 2 H2O in the cytosol. MAR02030 (EC 1.14.14.1), encoded by CYP3A43 or CYP2D6 or CYP3A5 or CYP2C18 or CYP2E1 or CYP2J2 or CYP19A1 or CYP1B1 or CYP2C9 or CYP2C8 or CYP1A1 or CYP1A2 or CYP4B1 or CYP2U1 or CYP3A4 or CYP3A7 or CYP2C19 or CYP2S1 or CYP4F11 or CYP4Z1 or CYP4F12 or CYP4X1 or CYP4F8 or CYP2B6 or CYP2F1 or CYP2A13 or CYP2A7 or CYP2A6.
- 19-oxo-testosterone + NADPH + O2 -> estradiol-17beta + formate + H2O + NADP+ in the cytosol. MAR02031 (EC 1.14.14.1), encoded by CYP3A43 or CYP2D6 or CYP3A5 or CYP2C18 or CYP2E1 or CYP2J2 or CYP19A1 or CYP1B1 or CYP2C9 or CYP2C8 or CYP1A1 or CYP1A2 or CYP4B1 or CYP2U1 or CYP3A4 or CYP3A7 or CYP2C19 or CYP2S1 or CYP4F11 or CYP4Z1 or CYP4F12 or CYP4X1 or CYP4F8 or CYP2B6 or CYP2F1 or CYP2A13 or CYP2A7 or CYP2A6.
- estradiol-17beta + H+ + NADPH + O2 -> 2-hydroxyestradiol-17beta + H2O + NADP+ in the cytosol. MAR02042 (EC 1.14.14.1), encoded by CYP3A43 or CYP2D6 or CYP3A5 or CYP2C18 or CYP2E1 or CYP2J2 or CYP19A1 or CYP1B1 or CYP2C9 or CYP2C8 or CYP1A1 or CYP1A2 or CYP4B1 or CYP2U1 or CYP3A4 or CYP3A7 or CYP2C19 or CYP2S1 or CYP4F11 or CYP4Z1 or CYP4F12 or CYP4X1 or CYP4F8 or CYP2B6 or CYP2F1 or CYP2A13 or CYP2A7 or CYP2A6.
- 2-hydroxy-3-methoxy-17beta-estradiol + H+ + SAH <-> 2-hydroxyestradiol-17beta + SAM in the cytosol. MAR02044 (EC 2.1.1.6), encoded by COMT or LRRC51.
- 2-hydroxyestradiol-17beta + SAM <-> 2-methoxyestradiol-17beta + H+ + SAH in the cytosol. MAR02045 (EC 2.1.1.6), encoded by COMT or LRRC51.
- 17beta-estradiol-2,3-semiquinone + 2 H2O <-> 2-hydroxyestradiol-17beta + H+ + H2O2 in the cytosol. MAR02099 (EC 1.11.1.7, 1.11.1.8, 1.11.2.2), encoded by MPO or TPO or PRDX6 or EPX or LPO.
- estradiol-17beta + H+ + NADPH + O2 -> 4-hydroxy-17beta-estradiol + H2O + NADP+ in the cytosol. MAR02046 (EC 1.14.13.67), encoded by CYP3A4.
- 4-hydroxy-17beta-estradiol + SAM <-> 4-methoxy-17beta-estradiol + H+ + SAH in the cytosol. MAR02048 (EC 2.1.1.6), encoded by COMT or LRRC51.
- 17beta-estradiol-3,4-semiquinone + 2 H2O <-> 4-hydroxy-17beta-estradiol + H2O2 in the cytosol. MAR02088 (EC 1.11.1.7, 1.11.1.8, 1.11.2.2), encoded by MPO or TPO or PRDX6 or EPX or LPO.
- 4-androstene-3,17-dione + H+ + NADPH <-> 5alpha-androstane-3,17-dione + NADP+ in the cytosol. 5alpha-androstane-3,17-dione:NADP+ delta4-oxidoreductase (EC 1.3.1.3, 1.3.99.6), encoded by AKR1D1.
- 5alpha-androstane-3,17-dione + H+ + NADH -> androsterone + NAD+ in the cytosol. Androsterone:NAD+ oxidoreductase (EC 1.1.1.209, 1.1.1.213, 1.1.1.50), encoded by AKR1C2 or AKR1C1 or AKR1C3 or AKR1C4.
- 5alpha-androstane-3,17-dione + H+ + NADPH -> androsterone + NADP+ in the cytosol. Androsterone:NADP+ oxidoreductase (EC 1.1.1.209, 1.1.1.213, 1.1.1.50), encoded by AKR1C2 or AKR1C1 or AKR1C3 or AKR1C4.
- 4-androstene-3,17-dione + 2 H+ + O2 -> 19-hydroxyandrostenedione + H2O in the cytosol. 19-hydroxyandrostenedione,NADPH---hemoprotein reductase:oxygen 19-oxidoreductase (EC 1.14.14.1), encoded by CYP3A43 or CYP2D6 or CYP3A5 or CYP2C18 or CYP2E1 or CYP2J2 or CYP19A1 or CYP1B1 or CYP2C9 or CYP2C8 or CYP1A1 or CYP1A2 or CYP4B1 or CYP2U1 or CYP3A4 or CYP3A7 or CYP2C19 or CYP2S1 or CYP4F11 or CYP4Z1 or CYP4F12 or CYP4X1 or CYP4F8 or CYP2B6 or CYP2F1 or CYP2A13 or CYP2A7 or CYP2A6.
- 19-hydroxyandrostenedione + 2 H+ + O2 -> 19-oxoandrostenedione + 2 H2O in the cytosol. MAR02033 (EC 1.14.14.1), encoded by CYP3A43 or CYP2D6 or CYP3A5 or CYP2C18 or CYP2E1 or CYP2J2 or CYP19A1 or CYP1B1 or CYP2C9 or CYP2C8 or CYP1A1 or CYP1A2 or CYP4B1 or CYP2U1 or CYP3A4 or CYP3A7 or CYP2C19 or CYP2S1 or CYP4F11 or CYP4Z1 or CYP4F12 or CYP4X1 or CYP4F8 or CYP2B6 or CYP2F1 or CYP2A13 or CYP2A7 or CYP2A6.
- 19-oxoandrostenedione + NADPH + O2 -> estrone + formate + H2O + NADP+ in the cytosol. 19-oxoandrostenedione,NADPH---hemoprotein reductase:oxygen oxidoreductase (aromatizing, formate-forming) (EC 1.14.14.1), encoded by CYP3A43 or CYP2D6 or CYP3A5 or CYP2C18 or CYP2E1 or CYP2J2 or CYP19A1 or CYP1B1 or CYP2C9 or CYP2C8 or CYP1A1 or CYP1A2 or CYP4B1 or CYP2U1 or CYP3A4 or CYP3A7 or CYP2C19 or CYP2S1 or CYP4F11 or CYP4Z1 or CYP4F12 or CYP4X1 or CYP4F8 or CYP2B6 or CYP2F1 or CYP2A13 or CYP2A7 or CYP2A6.
- estrone + H+ + NADPH -> estradiol-17beta + NADP+ in the cytosol. Estradiol-17beta:NADP+ 17-oxidoreductase (EC 1.1.1.62), encoded by HSD17B6 or HSD17B2 or HSD17B1 or HSD17B7 or HSD17B12 or HSD17B11 or HSD17B8.
- estrone + PAPS -> estrone 3-sulfate + H+ + PAP in the cytosol. 3'-Phosphoadenylylsulfate:estrone 3-sulfotransferase (EC 2.8.2.4), encoded by SULT1E1 or SULT1A1 or SULT1A3.
- estrone 3-sulfate + H2O -> estrone + H+ + sulfate in the cytosol. Estrone 3-sulfate sulfohydrolase (EC 3.1.6.1, 3.1.6.2), encoded by ARSD or STS or ARSL.
- estrone + H+ + NADPH + O2 -> 4-hydroxyestrone + H2O + NADP+ in the cytosol. MAR02049 (EC 1.14.13.67), encoded by CYP3A4.
- 4-hydroxyestrone + SAM <-> 4-methoxyestrone + H+ + SAH in the cytosol. MAR02052 (EC 2.1.1.6), encoded by COMT or LRRC51.
- 4-hydroxyestrone + H+ + H2O2 <-> estrone-3,4-semiquinone + 2 H2O in the cytosol. MAR02076 (EC 1.11.1.7, 1.11.1.8, 1.11.2.2), encoded by MPO or TPO or PRDX6 or EPX or LPO.
- estrone-3,4-semiquinone + O2 -> estrone-3,4-quinone + H+ + O2- in the cytosol. MAR02079, no gene assigned.
- 2 H+ + 2 O2- -> H2O2 + O2 in the cytosol. superoxide:superoxide oxidoreductase (EC 1.15.1.1), encoded by SOD3 or SOD2 or SOD1.
- estrone + H+ + NADPH + O2 -> 16alpha-hydroxyestrone + H2O + NADP+ in the cytosol. MAR02053 (EC 1.14.14.1), encoded by CYP3A43 or CYP2D6 or CYP3A5 or CYP2C18 or CYP2E1 or CYP2J2 or CYP19A1 or CYP1B1 or CYP2C9 or CYP2C8 or CYP1A1 or CYP1A2 or CYP4B1 or CYP2U1 or CYP3A4 or CYP3A7 or CYP2C19 or CYP2S1 or CYP4F11 or CYP4Z1 or CYP4F12 or CYP4X1 or CYP4F8 or CYP2B6 or CYP2F1 or CYP2A13 or CYP2A7 or CYP2A6.
- estrone + H+ + NADPH + O2 -> 2-hydroxyestrone + H2O + NADP+ in the cytosol. MAR02055 (EC 1.14.13.67), encoded by CYP3A4.
- 2-hydroxyestrone + SAM <-> 2-methoxyestrone + H+ + SAH in the cytosol. S-adenosyl-L-methionine:2-Hydroxyestrone O-methyltransferase (EC 2.1.1.6), encoded by COMT or LRRC51.
- 2-hydroxy-3-methoxyestrone + H+ + SAH <-> 2-hydroxyestrone + SAM in the cytosol. MAR02060 (EC 2.1.1.6), encoded by COMT or LRRC51.
- 2-hydroxyestrone + H+ + H2O2 <-> estrone-2,3-semiquinone + 2 H2O in the cytosol. MAR02061 (EC 1.11.1.7, 1.11.1.8, 1.11.2.2), encoded by MPO or TPO or PRDX6 or EPX or LPO.
- estrone-2,3-semiquinone + O2 -> estrone-2,3-quinone + H+ + O2- in the cytosol. MAR02064, no gene assigned.
- 4-androstene-3,17-dione + H+ + NADPH + O2 -> H2O + NADP+ + 19-Hydroxyandrost-4-Ene-3,17-Dione in the cytosol. Hydroxylation of Androst-4-Ene-3, 17-Dione (EC 1.14.14.1), encoded by CYP2D6.
- 17alpha-hydroxyprogesterone + H+ + NADPH + O2 -> 11-deoxycortisol + H2O + NADP+ in the cytosol. MAR01988 (EC 1.14.99.10), encoded by CYP21A2.
- H+ + NADPH + O2 + pregnenolone -> 17alpha-hydroxypregnenolone + H2O + NADP+ in the cytosol. MAR01944 (EC 1.14.99.9), encoded by CYP17A1.
- 17alpha-hydroxypregnenolone + H+ + NADPH + O2 -> 17alpha,21-dihydroxypregnenolone + H2O + NADP+ in the cytosol. 17alpha-hydroxypregnenolone,NADPH-hemoprotein reductase:oxygen oxidoreductase (21-hydroxylating) (EC 1.14.99.10), encoded by CYP21A2.
- 17alpha,21-dihydroxypregnenolone + NAD+ -> 11-deoxycortisol + H+ + NADH in the cytosol. 11-Deoxycortisol delta5-delat4-isomerase (EC 1.1.1.145, 5.3.3.1), encoded by HSD3B1 or HSD3B2.
- 17alpha-hydroxypregnenolone + NAD+ -> 17alpha-hydroxyprogesterone + H+ + NADH in the cytosol. 17alpha-Hydroxypregnenolone:NAD+ 3-oxidoreductase (EC 5.3.3.1), encoded by HSD3B1 or HSD3B2.